A KEGG organism pathway
Organism: Brucella suis bv. 2 Bs364CITA (Prokaryotes > Bacteria > Alphaproteobacteria > Brucella)
The steps and any description are KEGG's general ones. This genome's genes are matched to them by orthology.

## Reaction sequence 1 (genes listed for only part of it)
(1) D-Erythrose 4-phosphate <=> 4-Phospho-D-erythronate. Reaction R01825. No gene is listed for this step.
(2) 4-Phospho-D-erythronate <=> 2-Oxo-3-hydroxy-4-phosphobutanoate. Reaction R04210. No gene is listed for this step.
(3) 2-Oxo-3-hydroxy-4-phosphobutanoate <=> O-Phospho-4-hydroxy-L-threonine. O-Phospho-4-hydroxy-L-threonine + 2-Oxoglutarate <=> 2-Oxo-3-hydroxy-4-phosphobutanoate + L-Glutamate (R05085, EC 2.6.1.52). Catalysed by phosphoserine aminotransferase: BSSP2_II1134.
(4) O-Phospho-4-hydroxy-L-threonine => 2-Amino-3-oxo-4-phosphonooxybutyrate. O-Phospho-4-hydroxy-L-threonine + NAD+ <=> 2-Amino-3-oxo-4-phosphonooxybutyrate + NADH + H+ (R05681, EC 1.1.1.262). Catalysed by 4-hydroxythreonine-4-phosphate dehydrogenase: pdxA (BSSP2_I0691).
(5) 2-Amino-3-oxo-4-phosphonooxybutyrate => 3-Amino-2-oxopropyl phosphate. 2-Amino-3-oxo-4-phosphonooxybutyrate <=> 3-Amino-2-oxopropyl phosphate + CO2 (R07406, EC 1.1.1.262). Catalysed by 4-hydroxythreonine-4-phosphate dehydrogenase: pdxA.
(6) 3-Amino-2-oxopropyl phosphate => Pyridoxine phosphate. 3-Amino-2-oxopropyl phosphate + 1-Deoxy-D-xylulose 5-phosphate <=> Pyridoxine phosphate + Orthophosphate + 2 H2O (R05838, EC 2.6.99.2). Catalysed by pyridoxine 5-phosphate synthase: pdxJ (BSSP2_I1404).
(7) Pyridoxine phosphate => Pyridoxal phosphate. Pyridoxine phosphate + Oxygen <=> Hydrogen peroxide + Pyridoxal phosphate (R00278, EC 1.4.3.5). Catalysed by pyridoxamine 5'-phosphate oxidase: BSSP2_I0431.

## Further reactions
  O-Phospho-4-hydroxy-L-threonine => 4-Hydroxy-L-threonine. O-Phospho-4-hydroxy-L-threonine + H2O <=> 4-Hydroxy-L-threonine + Orthophosphate (R05086, EC 4.2.3.1). Catalysed by threonine synthase: thrC (BSSP2_I0497).
  Pyridoxal => Pyridoxal phosphate. ATP + Pyridoxal <=> ADP + Pyridoxal phosphate (R00174, EC 2.7.1.35). Catalysed by pyridoxine kinase: BSSP2_II1271.
  Pyridoxine <=> Pyridoxal. Pyridoxine + Oxygen <=> Pyridoxal + Hydrogen peroxide (R01711, EC 1.4.3.5). Catalysed by pyridoxamine 5'-phosphate oxidase: BSSP2_I0431.
  Pyridoxine => Pyridoxine phosphate. ATP + Pyridoxine <=> ADP + Pyridoxine phosphate (R01909, EC 2.7.1.35). Catalysed by pyridoxine kinase: BSSP2_II1271.
  Pyridoxamine phosphate => Pyridoxal phosphate. Pyridoxamine phosphate + H2O + Oxygen <=> Pyridoxal phosphate + Ammonia + Hydrogen peroxide (R00277, EC 1.4.3.5). Catalysed by pyridoxamine 5'-phosphate oxidase: BSSP2_I0431.
  Pyridoxamine <=> Pyridoxal. Pyridoxamine + H2O + Oxygen <=> Pyridoxal + Ammonia + Hydrogen peroxide (R01710, EC 1.4.3.5). Catalysed by pyridoxamine 5'-phosphate oxidase: BSSP2_I0431.
  Pyridoxamine => Pyridoxamine phosphate. ATP + Pyridoxamine <=> ADP + Pyridoxamine phosphate (R02493, EC 2.7.1.35). Catalysed by pyridoxine kinase: BSSP2_II1271.

Name of this pathway: Vitamin B6 metabolism - Brucella suis bv. 2 Bs364CITA
KEGG pathway bsuc00750
Class: Metabolism > Metabolism of cofactors and vitamins
